Biosynthesis of secondary metabolites - Slackia heliotrinireducens (part 2 of 2)
KEGG pathway shi01110
Organism: Slackia heliotrinireducens (Prokaryotes > Bacteria > Actinomycetota > Slackia)
Derived from the reference map by orthology, which does not show that the pathway is active here.

[Further reactions]
Phenylpyruvate <=> L-Phenylalanine. L-Phenylalanine + 2-Oxoglutarate <=> Phenylpyruvate + L-Glutamate (R00694, EC 2.6.1.1, 2.6.1.9). Catalysed by histidinol-phosphate aminotransferase: Shel_05350, Shel_15270; aspartate aminotransferase: Shel_01850, Shel_27170.
3-Methyl-2-oxobutanoic acid + Acetyl-CoA <=> alpha-Isopropylmalate. alpha-Isopropylmalate + CoA <=> Acetyl-CoA + 3-Methyl-2-oxobutanoic acid + H2O (R01213, EC 2.3.3.13). Catalysed by 2-isopropylmalate synthase: Shel_17160.
L-Arogenate <=> L-Phenylalanine. L-Arogenate <=> L-Phenylalanine + H2O + CO2 (R00691, EC 4.2.1.51). Catalysed by chorismate mutase / prephenate dehydratase: Shel_10160.
L-Glutamate + L-Cysteine => gamma-L-Glutamyl-L-cysteine. ATP + L-Glutamate + L-Cysteine <=> ADP + Orthophosphate + gamma-L-Glutamyl-L-cysteine (R00894, EC 6.3.2.2). Catalysed by glutamate---cysteine ligase: Shel_04720.
trans,trans-Farnesyl diphosphate <=> di-trans,poly-cis-Undecaprenyl diphosphate. trans,trans-Farnesyl diphosphate + 8 Isopentenyl diphosphate <=> di-trans,poly-cis-Undecaprenyl diphosphate + 8 Diphosphate (R06447, EC 2.5.1.31). Catalysed by undecaprenyl diphosphate synthase: Shel_23600.
Acyl-carrier protein + Malonyl-CoA <=> Malonyl-[acyl-carrier protein]. Malonyl-CoA + Acyl-carrier protein <=> CoA + Malonyl-[acyl-carrier protein] (R01626, EC 2.3.1.39). Catalysed by [acyl-carrier-protein] S-malonyltransferase: Shel_01060.
Acetyl-CoA <=> Malonyl-CoA. ATP + Acetyl-CoA + HCO3- <=> ADP + Orthophosphate + Malonyl-CoA (R00742, EC 6.4.1.2). Catalysed by acetyl-CoA carboxylase, biotin carboxylase subunit: Shel_01110, Shel_07980; acetyl-CoA carboxylase carboxyl transferase subunit alpha: Shel_01130; acetyl-CoA carboxylase carboxyl transferase subunit beta: Shel_01120; acetyl-CoA carboxylase biotin carboxyl carrier protein: Shel_01090.
Acetaldehyde <=> Acetate. Acetaldehyde + NAD+ + H2O <=> Acetate + NADH + H+ (R00710, EC 1.2.1.3). Catalysed by aldehyde dehydrogenase (NAD+): Shel_24180.
Acetate <=> Acetyl-CoA. ATP + Acetate + CoA <=> AMP + Diphosphate + Acetyl-CoA (R00235, EC 6.2.1.1). Catalysed by acetyl-CoA synthetase: Shel_01140, Shel_17330, Shel_17560.
cis-beta-D-Glucosyl-2-hydroxycinnamate <=> cis-2-Hydroxycinnamate. cis-beta-D-Glucosyl-2-hydroxycinnamate + H2O <=> cis-2-Hydroxycinnamate + D-Glucose (R04998, EC 3.2.1.21). Catalysed by beta-glucosidase: Shel_17700.
Malonyl-CoA <=> Dodecanoyl-[acyl-carrier protein]. Malonyl-CoA + Acetyl-CoA <=> Dodecanoyl-[acyl-carrier protein] (R11671). Catalysed by 3-oxoacyl-[acyl-carrier protein] reductase: Shel_01070; [acyl-carrier-protein] S-malonyltransferase: Shel_01060.
L-Aspartate <=> Oxaloacetate. L-Aspartate + 2-Oxoglutarate <=> Oxaloacetate + L-Glutamate (R00355, EC 2.6.1.1). Catalysed by aspartate aminotransferase: Shel_01850, Shel_27170.
Oxaloacetate <=> Phosphoenolpyruvate. ATP + Oxaloacetate <=> ADP + Phosphoenolpyruvate + CO2 (R00341, EC 4.1.1.49). Catalysed by phosphoenolpyruvate carboxykinase (ATP): Shel_02560.
Pyruvate <=> Acetyl-CoA. Pyruvate + CoA + NAD+ <=> Acetyl-CoA + CO2 + NADH + H+ (R00209, EC 1.2.1.104). Catalysed by dihydrolipoyl dehydrogenase: Shel_13830.
Pyruvate <=> Acetyl-CoA. 2 Reduced ferredoxin + Acetyl-CoA + CO2 + 2 H+ <=> 2 Oxidized ferredoxin + Pyruvate + CoA (R01196, EC 1.2.7.1, 1.2.7.11). Catalysed by 2-oxoglutarate/2-oxoacid ferredoxin oxidoreductase subunit alpha: Shel_17590; 2-oxoglutarate/2-oxoacid ferredoxin oxidoreductase subunit beta: Shel_17600; pyruvate-ferredoxin/flavodoxin oxidoreductase: Shel_08510.
L-Tyrosine <=> 3-(4-Hydroxyphenyl)pyruvate. L-Tyrosine + 2-Oxoglutarate <=> 3-(4-Hydroxyphenyl)pyruvate + L-Glutamate (R00734, EC 2.6.1.1, 2.6.1.9). Catalysed by histidinol-phosphate aminotransferase: Shel_05350, Shel_15270; aspartate aminotransferase: Shel_01850, Shel_27170.
Dimethylallyl diphosphate <=> tRNA containing 6-isopentenyladenosine. Dimethylallyl diphosphate + tRNA adenine <=> Diphosphate + tRNA containing 6-isopentenyladenosine (R01122, EC 2.5.1.75). Catalysed by tRNA dimethylallyltransferase: Shel_10780.
Dimethylallyl diphosphate <=> 1-Hydroxy-2-methyl-2-butenyl 4-diphosphate. Dimethylallyl diphosphate + 2 Oxidized ferredoxin + H2O <=> 1-Hydroxy-2-methyl-2-butenyl 4-diphosphate + 2 Reduced ferredoxin + 2 H+ (R08210, EC 1.17.7.4). Catalysed by 4-hydroxy-3-methylbut-2-en-1-yl diphosphate reductase: Shel_09680.
L-Valine <=> 3-Methyl-2-oxobutanoic acid. L-Valine + Pyruvate <=> 3-Methyl-2-oxobutanoic acid + L-Alanine (R01215, EC 2.6.1.66). Catalysed by alanine-synthesizing transaminase: Shel_16560.
2-Oxoglutarate <=> Succinyl-CoA. 2 Reduced ferredoxin + Succinyl-CoA + CO2 + 2 H+ <=> 2 Oxidized ferredoxin + 2-Oxoglutarate + CoA (R01197, EC 1.2.7.11, 1.2.7.3). Catalysed by 2-oxoglutarate/2-oxoacid ferredoxin oxidoreductase subunit alpha: Shel_17590; 2-oxoglutarate/2-oxoacid ferredoxin oxidoreductase subunit beta: Shel_17600; 2-oxoglutarate ferredoxin oxidoreductase subunit delta: Shel_17580; 2-oxoglutarate ferredoxin oxidoreductase subunit gamma: Shel_17610.
2-Oxoglutarate <=> Succinyl-CoA. 2-Oxoglutarate + CoA + NAD+ <=> Succinyl-CoA + CO2 + NADH + H+ (R08549, EC 1.2.1.105). Catalysed by dihydrolipoyl dehydrogenase: Shel_13830.
L-Glutamate <=> L-Glutamyl 5-phosphate. ATP + L-Glutamate <=> ADP + L-Glutamyl 5-phosphate (R00239, EC 2.7.2.11). Catalysed by glutamate 5-kinase: Shel_13030.
L-Glutamate <=> N-Acetyl-L-glutamate. Acetyl-CoA + L-Glutamate <=> CoA + N-Acetyl-L-glutamate (R00259, EC 2.3.1.1). Catalysed by glutamate N-acetyltransferase / amino-acid N-acetyltransferase: Shel_22010; N-acetylglutamate synthase: Shel_16600.
N-Acetyl-L-glutamate <=> N-Acetyl-L-glutamate 5-phosphate. ATP + N-Acetyl-L-glutamate <=> ADP + N-Acetyl-L-glutamate 5-phosphate (R02649, EC 2.7.2.8). Catalysed by acetylglutamate kinase: Shel_22020.
Uroporphyrinogen I <=> Coproporphyrinogen I. Uroporphyrinogen I <=> Coproporphyrinogen I + 4 CO2 (R04972, EC 4.1.1.37). Catalysed by uroporphyrinogen decarboxylase: Shel_25860.
Protoporphyrin <=> Magnesium protoporphyrin. ATP + Protoporphyrin + Magnesium cation + H2O <=> ADP + Orthophosphate + Magnesium protoporphyrin + 2 H+ (R03877, EC 6.6.1.1). Catalysed by magnesium chelatase subunit I: Shel_13860.
3-Phospho-D-glycerate <=> 3-Phospho-D-glyceroyl phosphate. ATP + 3-Phospho-D-glycerate <=> ADP + 3-Phospho-D-glyceroyl phosphate (R01512, EC 2.7.2.3). Catalysed by phosphoglycerate kinase: Shel_10120.
3-Phospho-D-glycerate <=> 3-Phosphonooxypyruvate. 3-Phospho-D-glycerate + NAD+ <=> 3-Phosphonooxypyruvate + NADH + H+ (R01513, EC 1.1.1.95). Catalysed by D-3-phosphoglycerate dehydrogenase / 2-oxoglutarate reductase: Shel_28220.
L-Serine <=> Pyruvate. L-Serine <=> Pyruvate + Ammonia (R00220, EC 4.3.1.17). Catalysed by L-serine dehydratase: Shel_16320.
L-Serine <=> O-Phospho-L-serine. O-Phospho-L-serine + H2O <=> L-Serine + Orthophosphate (R00582, EC 3.1.3.3). Catalysed by phosphoserine / homoserine phosphotransferase: Shel_24420.
O-Phospho-L-serine <=> 3-Phosphonooxypyruvate. O-Phospho-L-serine + 2-Oxoglutarate <=> 3-Phosphonooxypyruvate + L-Glutamate (R04173, EC 2.6.1.52). Catalysed by phosphoserine aminotransferase: Shel_28230.
L-Cystathionine <=> L-Homocysteine. L-Cystathionine + H2O <=> L-Homocysteine + Ammonia + Pyruvate (R01286, EC 4.4.1.13). Catalysed by cysteine-S-conjugate beta-lyase: Shel_10650.
L-Homocysteine <=> L-Methionine. 5-Methyltetrahydrofolate + L-Homocysteine <=> Tetrahydrofolate + L-Methionine (R00946, EC 2.1.1.13). Catalysed by 5-methyltetrahydrofolate--homocysteine methyltransferase: Shel_14800, Shel_23490.
2-Oxo-5-methylthiopentanoic acid <=> Homomethionine. 2-Oxo-5-methylthiopentanoic acid + L-Amino acid <=> Homomethionine + 2-Oxo acid (R08622, EC 2.6.1.-). Catalysed by branched-chain amino acid aminotransferase: Shel_12950.
D-Glycerate <=> 2-Phospho-D-glycerate. D-Glycerate + ATP <=> 2-Phospho-D-glycerate + ADP (R08572, EC 2.7.1.165). Catalysed by glycerate 2-kinase: Shel_24350.
2-Phospho-D-glycerate <=> Phosphoenolpyruvate. 2-Phospho-D-glycerate <=> Phosphoenolpyruvate + H2O (R00658, EC 4.2.1.11). Catalysed by enolase 1/2/3: Shel_19670.
2-Phospho-D-glycerate <=> 3-Phospho-D-glycerate (R01518, EC 5.4.2.11). Catalysed by 2,3-bisphosphoglycerate-dependent phosphoglycerate mutase: Shel_06510.
Ammonia <=> Carbamoyl phosphate. ATP + Ammonia + HCO3- <=> ADP + Carbamoyl phosphate + H2O (R00150, EC 2.7.2.2). Catalysed by carbamate kinase: Shel_00850, Shel_02380, Shel_05980, Shel_12560.
Ammonia <=> L-Glutamine. L-Glutamine + H2O <=> L-Glutamate + Ammonia (R00256, EC 3.5.1.2, 6.3.5.5). Catalysed by glutaminase: Shel_25660; carbamoyl-phosphate synthase large subunit: Shel_13230; carbamoyl-phosphate synthase small subunit: Shel_13220.
L-Proline <=> (S)-1-Pyrroline-5-carboxylate. L-Proline + NAD+ <=> (S)-1-Pyrroline-5-carboxylate + NADH + H+ (R01248, EC 1.5.1.2). Catalysed by pyrroline-5-carboxylate reductase: Shel_16300.
L-Proline <=> (S)-1-Pyrroline-5-carboxylate. L-Proline + NADP+ <=> (S)-1-Pyrroline-5-carboxylate + NADPH + H+ (R01251, EC 1.5.1.2). Catalysed by pyrroline-5-carboxylate reductase: Shel_16300.
ATP + Glycerol <=> ADP + sn-Glycerol 3-phosphate (R00847, EC 2.7.1.30). Catalysed by glycerol kinase: Shel_21570.
Links D-Glyceraldehyde and D-Glycerate. D-Glyceraldehyde + NAD+ + H2O <=> D-Glycerate + NADH + H+ (R01752, EC 1.2.1.3). Catalysed by aldehyde dehydrogenase (NAD+): Shel_24180.
Phosphatidate <=> CDP-diacylglycerol. CTP + Phosphatidate <=> Diphosphate + CDP-diacylglycerol (R01799, EC 2.7.7.41). Catalysed by phosphatidate cytidylyltransferase: Shel_23590.
Phosphatidate <=> 1-Acyl-sn-glycerol 3-phosphate. Phosphatidate + CoA <=> 1-Acyl-sn-glycerol 3-phosphate + Acyl-CoA (R02241, EC 2.3.1.51). Catalysed by 1-acyl-sn-glycerol-3-phosphate acyltransferase: Shel_09670.
ADP <=> ATP. ATP + NDP <=> ADP + Nucleoside triphosphate (R00331, EC 2.7.4.6). Catalysed by nucleoside-diphosphate kinase: Shel_09200.
L-Glutamate 5-semialdehyde <=> L-Glutamyl 5-phosphate. L-Glutamate 5-semialdehyde + Orthophosphate + NADP+ <=> L-Glutamyl 5-phosphate + NADPH + H+ (R03313, EC 1.2.1.41). Catalysed by glutamate-5-semialdehyde dehydrogenase: Shel_19350.
N-Acetyl-L-glutamate 5-semialdehyde <=> N-Acetyl-L-glutamate 5-phosphate. N-Acetyl-L-glutamate 5-semialdehyde + Orthophosphate + NADP+ <=> N-Acetyl-L-glutamate 5-phosphate + NADPH + H+ (R03443, EC 1.2.1.38). Catalysed by N-acetyl-gamma-glutamyl-phosphate reductase: Shel_22000.
sn-Glycerol 3-phosphate <=> Glycerone phosphate. sn-Glycerol 3-phosphate + NAD+ <=> Glycerone phosphate + NADH + H+ (R00842, EC 1.1.1.94). Catalysed by glycerol-3-phosphate dehydrogenase (NAD(P)+): Shel_09720.
sn-Glycerol 3-phosphate <=> Glycerone phosphate. sn-Glycerol 3-phosphate + NADP+ <=> Glycerone phosphate + NADPH + H+ (R00844, EC 1.1.1.94). Catalysed by glycerol-3-phosphate dehydrogenase (NAD(P)+): Shel_09720.
sn-Glycerol 3-phosphate <=> Glycerone phosphate. sn-Glycerol 3-phosphate + FAD <=> Glycerone phosphate + FADH2 (R00848, EC 1.1.5.3). Catalysed by glycerol-3-phosphate dehydrogenase: Shel_06270.
sn-Glycerol 3-phosphate <=> 1-Acyl-sn-glycerol 3-phosphate. Acyl phosphate + sn-Glycerol 3-phosphate <=> 1-Acyl-sn-glycerol 3-phosphate + Orthophosphate (R12241, EC 2.3.1.275). Catalysed by acyl phosphate:glycerol-3-phosphate acyltransferase: Shel_09710.
D-Ribulose 5-phosphate <=> D-Xylulose 5-phosphate (R01529, EC 5.1.3.1). Catalysed by ribulose-phosphate 3-epimerase: Shel_09930.
2-Polyprenyl-6-methoxy-1,4-benzoquinone <=> 2-Polyprenyl-3-methyl-6-methoxy-1,4-benzoquinone. 2-Polyprenyl-6-methoxy-1,4-benzoquinone + S-Adenosyl-L-methionine <=> 2-Polyprenyl-3-methyl-6-methoxy-1,4-benzoquinone + S-Adenosyl-L-homocysteine (R08774). Catalysed by demethylmenaquinone methyltransferase / 2-methoxy-6-polyprenyl-1,4-benzoquinol methylase: Shel_01520.
D-Fructose 1,6-bisphosphate <=> Glycerone phosphate + D-Glyceraldehyde 3-phosphate (R01068, EC 4.1.2.13). Catalysed by fructose-bisphosphate aldolase / 6-deoxy-5-ketofructose 1-phosphate synthase: Shel_19790.
D-Glyceraldehyde 3-phosphate <=> Glycerone phosphate (R01015, EC 5.3.1.1). Catalysed by triosephosphate isomerase (TIM): Shel_10130.
D-Glyceraldehyde 3-phosphate <=> 3-Phospho-D-glyceroyl phosphate. D-Glyceraldehyde 3-phosphate + Orthophosphate + NAD+ <=> 3-Phospho-D-glyceroyl phosphate + NADH + H+ (R01061, EC 1.2.1.12). Catalysed by glyceraldehyde 3-phosphate dehydrogenase (phosphorylating): Shel_10110.
D-Glyceraldehyde 3-phosphate + D-Fructose 6-phosphate <=> D-Erythrose 4-phosphate + D-Xylulose 5-phosphate. D-Fructose 6-phosphate + D-Glyceraldehyde 3-phosphate <=> D-Erythrose 4-phosphate + D-Xylulose 5-phosphate (R01067, EC 2.2.1.1). Catalysed by transketolase: Shel_09030, Shel_09040.
D-Glyceraldehyde 3-phosphate + Sedoheptulose 7-phosphate <=> D-Xylulose 5-phosphate + D-Ribose 5-phosphate. Sedoheptulose 7-phosphate + D-Glyceraldehyde 3-phosphate <=> D-Ribose 5-phosphate + D-Xylulose 5-phosphate (R01641, EC 2.2.1.1). Catalysed by transketolase: Shel_09030, Shel_09040.
D-Ribose 5-phosphate <=> 5-Phospho-alpha-D-ribose 1-diphosphate. ATP + D-Ribose 5-phosphate <=> AMP + 5-Phospho-alpha-D-ribose 1-diphosphate (R01049, EC 2.7.6.1). Catalysed by ribose-phosphate pyrophosphokinase: Shel_21930.
D-Ribose 5-phosphate <=> D-Ribulose 5-phosphate (R01056, EC 5.3.1.6). Catalysed by ribose 5-phosphate isomerase B: Shel_21560.
D-Glyceraldehyde 3-phosphate + Sedoheptulose 7-phosphate <=> D-Erythrose 4-phosphate + D-Fructose 6-phosphate. Sedoheptulose 7-phosphate + D-Glyceraldehyde 3-phosphate <=> D-Erythrose 4-phosphate + D-Fructose 6-phosphate (R08575, EC 2.2.1.2). Catalysed by transaldolase: Shel_23680.
D-Fructose 6-phosphate <=> D-Fructose 1,6-bisphosphate. D-Fructose 1,6-bisphosphate + H2O <=> D-Fructose 6-phosphate + Orthophosphate (R00762, EC 3.1.3.11). Catalysed by fructose-1,6-bisphosphatase III: Shel_17320.
D-Fructose 1,6-bisphosphate <=> 6-Deoxy-5-ketofructose 1-phosphate. Methylglyoxal + D-Fructose 1,6-bisphosphate <=> D-Glyceraldehyde 3-phosphate + 6-Deoxy-5-ketofructose 1-phosphate (R10049, EC 2.2.1.11). Catalysed by fructose-bisphosphate aldolase / 6-deoxy-5-ketofructose 1-phosphate synthase: Shel_19790.
2-Oxoadipate <=> Glutaryl-CoA. 2-Oxoadipate + CoA + NAD+ <=> Glutaryl-CoA + CO2 + NADH + H+ (R01933, EC 1.2.1.-). Catalysed by dihydrolipoyl dehydrogenase: Shel_13830.
Indole <=> L-Tryptophan. L-Serine + Indole <=> L-Tryptophan + H2O (R00674, EC 4.2.1.20). Catalysed by tryptophan synthase beta chain: Shel_00500.
2,3,4,5-Tetrahydrodipicolinate <=> N-Acetyl-L-2-amino-6-oxopimelate. 2,3,4,5-Tetrahydrodipicolinate + Acetyl-CoA + H2O <=> N-Acetyl-L-2-amino-6-oxopimelate + CoA (R04364, EC 2.3.1.89). Catalysed by tetrahydrodipicolinate N-acetyltransferase: Shel_28150.
L-Arginine <=> L-Citrulline. L-Arginine + H2O <=> L-Citrulline + Ammonia (R00552, EC 3.5.3.6). Catalysed by arginine deiminase: Shel_02360, Shel_07960, Shel_22360.
Prephenate <=> 3-(4-Hydroxyphenyl)pyruvate. Prephenate + NAD+ <=> 3-(4-Hydroxyphenyl)pyruvate + CO2 + NADH + H+ (R01728, EC 1.3.1.12). Catalysed by prephenate dehydrogenase: Shel_10140.
Isocitrate <=> Oxalosuccinate. Isocitrate + NADP+ <=> Oxalosuccinate + NADPH + H+ (R01899, EC 1.1.1.42). Catalysed by isocitrate dehydrogenase: Shel_06080.
Oxalosuccinate <=> 2-Oxoglutarate. Oxalosuccinate <=> 2-Oxoglutarate + CO2 (R00268, EC 1.1.1.42). Catalysed by isocitrate dehydrogenase: Shel_06080.
(S)-Malate <=> Fumarate. (S)-Malate <=> Fumarate + H2O (R01082, EC 4.2.1.2). Catalysed by fumarate hydratase subunit alpha: Shel_16210, Shel_26960; fumarate hydratase subunit beta: Shel_16200, Shel_26950.
D-Glucose 1-phosphate <=> alpha-D-Glucose 6-phosphate (R00959, EC 5.4.2.2). Catalysed by phosphoglucomutase: Shel_23220.
alpha-D-Glucose 6-phosphate <=> beta-D-Glucose 6-phosphate (R02739, EC 5.3.1.9). Catalysed by glucose-6-phosphate isomerase: Shel_00480.
alpha-D-Glucose 6-phosphate <=> beta-D-Fructose 6-phosphate (R02740, EC 5.3.1.9). Catalysed by glucose-6-phosphate isomerase: Shel_00480.
alpha-D-Glucose 6-phosphate <=> D-Fructose 6-phosphate (R13199, EC 5.3.1.9). Catalysed by glucose-6-phosphate isomerase: Shel_00480.
D-Glucose 1-phosphate <=> D-Glucose 6-phosphate (R08639, EC 5.4.2.2). Catalysed by phosphoglucomutase: Shel_23220.
D-Glucose 6-phosphate <=> D-Glucose. ATP + D-Glucose <=> ADP + D-Glucose 6-phosphate (R00299, EC 2.7.1.2). Catalysed by glucokinase: Shel_19960.
D-Glucose 6-phosphate <=> D-Fructose 6-phosphate (R00771, EC 5.3.1.9). Catalysed by glucose-6-phosphate isomerase: Shel_00480.
Starch <=> D-Glucose 1-phosphate. Starch + Orthophosphate <=> Amylose + D-Glucose 1-phosphate (R02111, EC 2.4.1.1). Catalysed by glycogen phosphorylase: Shel_17030.
L-Homoserine <=> O-Succinyl-L-homoserine. Succinyl-CoA + L-Homoserine <=> CoA + O-Succinyl-L-homoserine (R01777, EC 2.3.1.46). Catalysed by homoserine O-succinyltransferase/O-acetyltransferase: Shel_15020.
Succinate <=> Fumarate. Quinone + Succinate <=> Hydroquinone + Fumarate (R02164, EC 1.3.5.1). Catalysed by succinate dehydrogenase flavoprotein subunit: Shel_03870; succinate dehydrogenase iron-sulfur subunit: Shel_03880, Shel_26930; succinate dehydrogenase cytochrome b subunit: Shel_26920.
L-Threonine <=> Glycine. L-Threonine <=> Glycine + Acetaldehyde (R00751, EC 4.1.2.48). Catalysed by threonine aldolase: Shel_08120.
Fe-coproporphyrin III <=> Coproporphyrin III. Fe-coproporphyrin III + 2 H+ <=> Coproporphyrin III + Fe2+ (R11329, EC 4.99.1.9). Catalysed by protoporphyrin/coproporphyrin ferrochelatase: Shel_27010.
Aminofructose 6-phosphate <=> Iminoerythrose 4-phosphate. Aminofructose 6-phosphate + D-Ribose 5-phosphate <=> Iminoerythrose 4-phosphate + Sedoheptulose 7-phosphate (R06590, EC 2.2.1.1). Catalysed by transketolase: Shel_09030, Shel_09040.
AMP <=> ADP. ATP + AMP <=> 2 ADP (R00127, EC 2.7.4.3). Catalysed by adenylate kinase: Shel_23240.
IMP <=> 1-(5'-Phosphoribosyl)-5-formamido-4-imidazolecarboxamide. IMP + H2O <=> 1-(5'-Phosphoribosyl)-5-formamido-4-imidazolecarboxamide (R01127, EC 3.5.4.10). Catalysed by phosphoribosylaminoimidazolecarboxamide formyltransferase / IMP cyclohydrolase: Shel_23860; IMP cyclohydrolase: Shel_23870.
IMP <=> Xanthosine 5'-phosphate. IMP + NAD+ + H2O <=> Xanthosine 5'-phosphate + NADH + H+ (R01130, EC 1.1.1.205). Catalysed by IMP dehydrogenase: Shel_06740.
Xanthosine 5'-phosphate <=> Xanthine. Xanthosine 5'-phosphate + Diphosphate <=> Xanthine + 5-Phospho-alpha-D-ribose 1-diphosphate (R02142, EC 2.4.2.22, 2.4.2.8). Catalysed by hypoxanthine phosphoribosyltransferase: Shel_02020; xanthine phosphoribosyltransferase: Shel_17850.
L-Asparagine <=> L-Aspartate. ATP + L-Aspartate + Ammonia <=> AMP + Diphosphate + L-Asparagine (R00483, EC 6.3.1.1). Catalysed by aspartate--ammonia ligase: Shel_24030.
L-Asparagine <=> L-Aspartate. L-Asparagine + H2O <=> L-Aspartate + Ammonia (R00485, EC 3.5.1.1). Catalysed by L-asparaginase: Shel_05280.
Ethanol <=> Acetaldehyde. Ethanol + NAD+ <=> Acetaldehyde + NADH + H+ (R00754, EC 1.1.1.1). Catalysed by alcohol dehydrogenase, propanol-preferring: Shel_00970.
5-Phosphoribosylamine <=> 5-Phospho-alpha-D-ribose 1-diphosphate. 5-Phosphoribosylamine + Diphosphate + L-Glutamate <=> L-Glutamine + 5-Phospho-alpha-D-ribose 1-diphosphate + H2O (R01072, EC 2.4.2.14). Catalysed by amidophosphoribosyltransferase: Shel_01750, Shel_06330.
L-Leucine <=> 4-Methyl-2-oxopentanoate. L-Leucine + 2-Oxoglutarate <=> 4-Methyl-2-oxopentanoate + L-Glutamate (R01090, EC 2.6.1.42). Catalysed by branched-chain amino acid aminotransferase: Shel_12950.
beta-D-Glucose <=> beta-D-Glucose 6-phosphate. ATP + beta-D-Glucose <=> ADP + beta-D-Glucose 6-phosphate (R01600, EC 2.7.1.2). Catalysed by glucokinase: Shel_19960.
Apo-[acyl-carrier protein] <=> Acyl-carrier protein. CoA + Apo-[acyl-carrier protein] <=> Adenosine 3',5'-bisphosphate + Acyl-carrier protein (R01625, EC 2.7.8.7). Catalysed by holo-[acyl-carrier protein] synthase: Shel_26690.
alpha-D-Glucose <=> alpha-D-Glucose 6-phosphate. ATP + alpha-D-Glucose <=> ADP + alpha-D-Glucose 6-phosphate (R01786, EC 2.7.1.2). Catalysed by glucokinase: Shel_19960.
N-Acetylornithine <=> N-Acetyl-L-glutamate 5-semialdehyde. N-Acetylornithine + 2-Oxoglutarate <=> N-Acetyl-L-glutamate 5-semialdehyde + L-Glutamate (R02283, EC 2.6.1.11). Catalysed by acetylornithine/N-succinyldiaminopimelate aminotransferase: Shel_22030.
Prunasin <=> Mandelonitrile. Prunasin + H2O <=> Mandelonitrile + D-Glucose (R02558, EC 3.2.1.21). Catalysed by beta-glucosidase: Shel_17700.
Prunasin <=> Amygdalin. Prunasin + D-Glucose <=> Amygdalin + H2O (R02985, EC 3.2.1.21). Catalysed by beta-glucosidase: Shel_17700.
5-Phosphoribosylamine <=> 5'-Phosphoribosylglycinamide. ATP + 5-Phosphoribosylamine + Glycine <=> ADP + Orthophosphate + 5'-Phosphoribosylglycinamide (R04144, EC 6.3.4.13). Catalysed by phosphoribosylamine---glycine ligase: Shel_27830.
5'-Phosphoribosylglycinamide <=> 5'-Phosphoribosyl-N-formylglycinamide. 10-Formyltetrahydrofolate + 5'-Phosphoribosylglycinamide <=> Tetrahydrofolate + 5'-Phosphoribosyl-N-formylglycinamide (R04325, EC 2.1.2.2). Catalysed by phosphoribosylglycinamide formyltransferase 1: Shel_01770.
5'-Phosphoribosyl-N-formylglycinamide <=> 2-(Formamido)-N1-(5'-phosphoribosyl)acetamidine. ATP + 5'-Phosphoribosyl-N-formylglycinamide + L-Glutamine + H2O <=> ADP + Orthophosphate + 2-(Formamido)-N1-(5'-phosphoribosyl)acetamidine + L-Glutamate (R04463, EC 6.3.5.3). Catalysed by phosphoribosylformylglycinamidine synthase: Shel_06520.
2-(Formamido)-N1-(5'-phosphoribosyl)acetamidine <=> Aminoimidazole ribotide. ATP + 2-(Formamido)-N1-(5'-phosphoribosyl)acetamidine <=> ADP + Orthophosphate + Aminoimidazole ribotide (R04208, EC 6.3.3.1). Catalysed by phosphoribosylformylglycinamidine cyclo-ligase: Shel_01760.
5-Carboxyamino-1-(5-phospho-D-ribosyl)imidazole <=> 1-(5-Phospho-D-ribosyl)-5-amino-4-imidazolecarboxylate (R07405, EC 5.4.99.18). Catalysed by 5-(carboxyamino)imidazole ribonucleotide mutase: Shel_27510.
1-(5-Phospho-D-ribosyl)-5-amino-4-imidazolecarboxylate <=> 1-(5'-Phosphoribosyl)-5-amino-4-(N-succinocarboxamide)-imidazole. ATP + 1-(5-Phospho-D-ribosyl)-5-amino-4-imidazolecarboxylate + L-Aspartate <=> ADP + Orthophosphate + 1-(5'-Phosphoribosyl)-5-amino-4-(N-succinocarboxamide)-imidazole (R04591, EC 6.3.2.6). Catalysed by phosphoribosylaminoimidazole-succinocarboxamide synthase: Shel_00350.
1-(5'-Phosphoribosyl)-5-amino-4-(N-succinocarboxamide)-imidazole <=> 1-(5'-Phosphoribosyl)-5-amino-4-imidazolecarboxamide. 1-(5'-Phosphoribosyl)-5-amino-4-(N-succinocarboxamide)-imidazole <=> Fumarate + 1-(5'-Phosphoribosyl)-5-amino-4-imidazolecarboxamide (R04559, EC 4.3.2.2). Catalysed by adenylosuccinate lyase: Shel_00300.
1-(5'-Phosphoribosyl)-5-amino-4-imidazolecarboxamide <=> 1-(5'-Phosphoribosyl)-5-formamido-4-imidazolecarboxamide. 10-Formyltetrahydrofolate + 1-(5'-Phosphoribosyl)-5-amino-4-imidazolecarboxamide <=> Tetrahydrofolate + 1-(5'-Phosphoribosyl)-5-formamido-4-imidazolecarboxamide (R04560, EC 2.1.2.3). Catalysed by phosphoribosylaminoimidazolecarboxamide formyltransferase / IMP cyclohydrolase: Shel_23860.
2-Octaprenyl-6-methoxy-1,4-benzoquinone <=> 2-Octaprenyl-3-methyl-6-methoxy-1,4-benzoquinone. 2-Octaprenyl-6-methoxy-1,4-benzoquinone + S-Adenosyl-L-methionine <=> 2-Octaprenyl-3-methyl-6-methoxy-1,4-benzoquinone + S-Adenosyl-L-homocysteine (R04990). Catalysed by demethylmenaquinone methyltransferase / 2-methoxy-6-polyprenyl-1,4-benzoquinol methylase: Shel_01520.
Enzyme N6-(dihydrolipoyl)lysine + NAD+ <=> Enzyme N6-(lipoyl)lysine + NADH + H+ (R07618, EC 1.8.1.4). Catalysed by dihydrolipoyl dehydrogenase: Shel_13830.

[Other genes on the map]
Shel_11050: pyruvate phosphate dikinase [K01006; EC 2.7.9.1]
Shel_10060: fatty acid/phospholipid synthesis protein PlsX [K03621; EC 2.3.1.274]
Shel_05900: uncharacterized conserved protein [K28013; EC 4.3.1.12]

[Modules complete in this genome]
Cysteine biosynthesis, serine => cysteine (M00021)
C10-C20 isoprenoid biosynthesis, bacteria (M00364)
C10-C20 isoprenoid biosynthesis, archaea (M00365)
Threonine biosynthesis, aspartate => homoserine => threonine (M00018)
C5 isoprenoid biosynthesis, non-mevalonate pathway (M00096)

[Related pathways]
Glycolysis / Gluconeogenesis; Citrate cycle (TCA cycle); Pentose phosphate pathway; Ubiquinone and other terpenoid-quinone biosynthesis; Arginine biosynthesis; Purine metabolism; Alanine, aspartate and glutamate metabolism; Glycine, serine and threonine metabolism; Monobactam biosynthesis; Cysteine and methionine metabolism; Valine, leucine and isoleucine degradation; Valine, leucine and isoleucine biosynthesis; Lysine biosynthesis; Carbapenem biosynthesis; Histidine metabolism; Tryptophan metabolism; Phenylalanine, tyrosine and tryptophan biosynthesis; Novobiocin biosynthesis; Cyanoamino acid metabolism; Starch and sucrose metabolism; Streptomycin biosynthesis; Polyketide sugar unit biosynthesis; Acarbose and validamycin biosynthesis; Glycerophospholipid metabolism; Glyoxylate and dicarboxylate metabolism; Butanoate metabolism; Riboflavin metabolism; Pantothenate and CoA biosynthesis; Porphyrin metabolism; Terpenoid backbone biosynthesis; Biosynthesis of various plant secondary metabolites
